Purine synthesis in Prevotella intermedia ATCC 25611
Subsystem of AGORA2 Prevotella intermedia ATCC 25611, a genome-scale metabolic model of Prevotella intermedia ATCC 25611, version 2.01. It holds 11 reactions and 9 genes.
Reactions are grouped by the subsystem they have in other AGORA2 strains.

- N6-(1,2-Dicarboxyethyl)-AMP <=> AMP + Fumarate in the cytoplasm. adenylsuccinate lyase (EC 4.3.2.2), encoded by g.207239.CDS.1377 or g.207239.CDS.1377.
- (S)-2-[5-Amino-1-(5-phospho-D-ribosyl)imidazole-4-carboxamido]succinate <=> 5-Amino-1-(5-Phospho-D-ribosyl)imidazole-4-carboxamide + Fumarate in the cytoplasm. adenylosuccinate lyase (EC 4.3.2.2), encoded by g.207239.CDS.1377 or g.207239.CDS.1377.
- 10-Formyltetrahydrofolate + 5-Amino-1-(5-Phospho-D-ribosyl)imidazole-4-carboxamide <=> 5-Formamido-1-(5-phospho-D-ribosyl)imidazole-4-carboxamide + 5,6,7,8-Tetrahydrofolate in the cytoplasm. Phosphoribosylaminoimidazolecarboxamide Formyltransferase (EC 2.1.2.3), encoded by g.207239.CDS.756 and g.207239.CDS.756.
- H2O + IMP <=> 5-Formamido-1-(5-phospho-D-ribosyl)imidazole-4-carboxamide in the cytoplasm. IMP Cyclohydrolase (EC 2.1.2.3, 3.5.4.10), encoded by g.207239.CDS.756 and g.207239.CDS.756.
- L-glutamine + H2O + 5-Phospho-alpha-D-ribose 1-diphosphate => L-glutamate + Diphosphate + 5-Phospho-beta-D-ribosylamine in the cytoplasm. Glutamine Phosphoribosyldiphosphate Amidotransferase (EC 2.4.2.14), encoded by g.207239.CDS.148.
- ATP + Glycine + 5-Phospho-beta-D-ribosylamine => ADP + N1-(5-Phospho-D-ribosyl)glycinamide + H+ + phosphate in the cytoplasm. phosphoribosylglycinamide synthetase (EC 6.3.4.13), encoded by g.207239.CDS.236.
- 10-Formyltetrahydrofolate + N1-(5-Phospho-D-ribosyl)glycinamide => N2-Formyl-N1-(5-phospho-D-ribosyl)glycinamide + H+ + 5,6,7,8-Tetrahydrofolate in the cytoplasm. phosphoribosylglycinamide formyltransferase, irreversible (EC 2.1.2.2), encoded by g.207239.CDS.558 or g.207239.CDS.558.
- ATP + N2-Formyl-N1-(5-phospho-D-ribosyl)glycinamide + L-glutamine + H2O => ADP + 2-(Formamido)-N1-(5-phospho-D-ribosyl)acetamidine + L-glutamate + H+ + phosphate in the cytoplasm. Phosphoribosylformylglycinamidine Synthase (EC 6.3.5.3), encoded by g.207239.CDS.1933 and unknown gene and g.207239.CDS.1933.
- ATP + 2-(Formamido)-N1-(5-phospho-D-ribosyl)acetamidine => ADP + 5-amino-1-(5-phospho-D-ribosyl)imidazole + 2 H+ + phosphate in the cytoplasm. phosphoribosylaminoimidazole synthase (EC 6.3.3.1), encoded by g.207239.CDS.662 or g.207239.CDS.662.
- 5-amino-1-(5-phospho-D-ribosyl)imidazole + ATP + Bicarbonate => 5-amino-1-(5-phospho-D-ribosyl)imidazole-4-carboxylate + ADP + H+ + phosphate in the cytoplasm. Phosphoribosylaminoimidazole carboxylase (EC 4.1.1.21), encoded by unknown gene and g.207239.CDS.1321.
- 5-amino-1-(5-phospho-D-ribosyl)imidazole-4-carboxylate + L-aspartate + ATP => (S)-2-[5-Amino-1-(5-phospho-D-ribosyl)imidazole-4-carboxamido]succinate + ADP + H+ + phosphate in the cytoplasm. phosphoribosylaminoimidazolesuccinocarboxamide synthase (EC 6.3.2.6), encoded by g.207239.CDS.893 or g.207239.CDS.662.

Genes: g.207239.CDS.1377, g.207239.CDS.756, g.207239.CDS.1321, g.207239.CDS.558, g.207239.CDS.148, g.207239.CDS.236, g.207239.CDS.662, g.207239.CDS.893, g.207239.CDS.1933